One subsystem of MAG4 (Sahak212/metabolic_models), a genome-scale metabolic model of an organism or community that the file does not name: 7 reactions and 3 genes.

1. pyruvate:pyruvate acetaldehydetransferase (decarboxylating), EC 2.2.1.6, 4.1.3.18
   H+ + 2 Pyruvate → CO2 + ALCTT  (cytosol)
   Genes: contig_2_297553_299211 or contig_5_13915_12269 or contig_5_10310_8652

2. 2-Acetolactate pyruvate-lyase (carboxylating), EC 2.2.1.6, 4.1.3.18
   ALCTT + TPP ⇌ Pyruvate + 2-Hydroxyethyl-ThPP  (cytosol)
   Genes: contig_2_297553_299211 or contig_5_13915_12269 or contig_5_10310_8652

3. pyruvate:thiamin diphosphate acetaldehydetransferase (decarboxylating), EC 2.2.1.6, 4.1.3.18
   H+ + Pyruvate + TPP → CO2 + 2-Hydroxyethyl-ThPP  (cytosol)
   Genes: contig_2_297553_299211 or contig_5_13915_12269 or contig_5_10310_8652

4. (S)-2-Aceto-2-hydroxybutanoate pyruvate-lyase (carboxylating), EC 2.2.1.6, 4.1.3.18
   2-Hydroxyethyl-ThPP + 2-Oxobutyrate ⇌ TPP + 2-Aceto-2-hydroxybutanoate  (cytosol)
   Genes: contig_2_297553_299211 or contig_5_13915_12269 or contig_5_10310_8652

5. (S)-2-Acetolactate pyruvate-lyase (carboxylating), EC 2.2.1.6, 4.1.3.18
   TPP + (2S)-2-hydroxy-2-methyl-3-oxobutanoate ⇌ Pyruvate + 2-Hydroxyethyl-ThPP  (cytosol)
   Genes: contig_2_297553_299211 or contig_5_13915_12269 or contig_5_10310_8652

6. pyruvate:2-oxobutanoate acetaldehydetransferase (decarboxylating), EC 2.2.1.6, 4.1.3.18
   H+ + Pyruvate + 2-Oxobutyrate → CO2 + 2-Aceto-2-hydroxybutanoate  (cytosol)
   Genes: contig_2_297553_299211 or contig_5_13915_12269 or contig_5_10310_8652

7. pyruvate:pyruvate acetaldehydetransferase (decarboxylating), EC 2.2.1.6, 4.1.3.18
   H+ + 2 Pyruvate → CO2 + (2S)-2-hydroxy-2-methyl-3-oxobutanoate  (cytosol)
   Genes: contig_2_297553_299211 or contig_5_13915_12269 or contig_5_10310_8652

Subsystem: pyruvate fermentation to (S)-acetoin